One subsystem of AGORA2 Staphylococcus aureus subsp aureus M809, a genome-scale metabolic model of Staphylococcus aureus subsp aureus M809, version 2.01: 9 reactions and 8 genes.

1. acetyl-CoA C-acyltransferase (butanoyl-CoA) (r), EC 2.3.1.16
   Acetyl-CoA + Butanoyl-CoA ⇌ 3-Oxohexanoyl-CoA + CoA  (cytosol)
   Genes: (SAZG_RS05690 or SAZG_RS06630 or SAZG_RS17840) or (SAZG_RS05690 or SAZG_RS06630)

2. acetyl-CoA C-acyltransferase (hexanoyl-CoA) (r), EC 2.3.1.16
   Acetyl-CoA + Hexanoyl-CoA (n-C6:0CoA) ⇌ 3-Oxooctanoyl-CoA + CoA  (cytosol)
   Genes: SAZG_RS17840 or SAZG_RS05690 or SAZG_RS06630

3. acetyl-CoA C-acyltransferase (octanoyl-CoA) (r), EC 2.3.1.16
   Acetyl-CoA + Octanoyl-CoA (n-C8:0CoA) ⇌ 3-Oxodecanoyl-CoA + CoA  (cytosol)
   Genes: SAZG_RS06630 or SAZG_RS05690 or SAZG_RS17840

4. acetyl-CoA C-acyltransferase (decanoyl-CoA) (r), EC 2.3.1.16
   Acetyl-CoA + Decanoyl-CoA (n-C10:0CoA) ⇌ 3-Oxododecanoyl-CoA + CoA  (cytosol)
   Genes: SAZG_RS06630 or SAZG_RS05690 or SAZG_RS17840

5. acetyl-CoA C-acyltransferase (dodecanoyl-CoA) (r), EC 2.3.1.16
   Acetyl-CoA + Dodecanoyl-CoA (n-C12:0CoA) ⇌ 3-Oxotetradecanoyl-CoA + CoA  (cytosol)
   Genes: SAZG_RS06630 or SAZG_RS05690 or SAZG_RS17840

6. acetyl-CoA C-acyltransferase (tetradecanoyl-CoA) (r), EC 2.3.1.16
   Acetyl-CoA + Tetradecanoyl-CoA (n-C14:0CoA) ⇌ 3-oxopalmitoyl-CoA(4-) + CoA  (cytosol)
   Genes: SAZG_RS17840 or SAZG_RS06630 or SAZG_RS05690

7. Acetyl Coenzyme A Carboxylase, EC 6.4.1.2
   Acetyl-CoA + ATP + Bicarbonate → ADP + H+ + Malonyl-CoA + phosphate  (cytosol)
   Genes: SAZG_RS11930 or SAZG_RS11935

8. Malonyl Coenzyme A-Acp Transacylase, EC 2.3.1.85
   acyl carrier protein + Malonyl-CoA ⇌ CoA + Malonyl-[acyl-carrier protein]  (cytosol)
   Genes: SAZG_RS09500

9. Acetyl Coenzyme A Acp Transacylase, EC 2.3.1.38
   acyl carrier protein + Acetyl-CoA ⇌ Acetyl-ACP + CoA  (cytosol)
   Genes: SAZG_RS08295 and SAZG_RS08300

Genes: SAZG_RS05690, SAZG_RS06630, SAZG_RS17840, SAZG_RS11930, SAZG_RS11935, SAZG_RS08295, SAZG_RS08300, SAZG_RS09500

Subsystem: Fatty acid oxidation